# Cardiolipin Biosynthesis CL(8:0/i-14:0/15:0/a-25:0) (SMP0497001)

Organism: Mus musculus
Category: Metabolite Pathway / Metabolic

## Summary
Cardiolipin (CL) is an important component of the inner mitochondrial membrane where it constitutes about 20% of the total lipid composition. It is essential for the optimal function of numerous enzymes that are involved in mitochondrial energy metabolism (Wikipedia). Cardiolipin biosynthesis occurs mainly in the mitochondria, but there also exists an alternative synthesis route for CDP-diacylglycerol that takes place in the endoplasmic reticulum. This second route may supplement this pathway. All membrane-localized enzymes are coloured dark green in the image. First, dihydroxyacetone phosphate (or glycerone phosphate) from glycolysis is used by the cytosolic enzyme glycerol-3-phosphate dehydrogenase [NAD(+)] to synthesize sn-glycerol 3-phosphate. Second, the mitochondrial outer membrane enzyme glycerol-3-phosphate acyltransferase esterifies an acyl-group to the sn-1 position of sn-glycerol 3-phosphate to form 1-acyl-sn-glycerol 3-phosphate (lysophosphatidic acid or LPA). Third, the enzyme 1-acyl-sn-glycerol-3-phosphate acyltransferase converts LPA into phosphatidic acid (PA or 1,2-diacyl-sn-glycerol 3-phosphate) by esterifying an acyl-group to the sn-2 position of the glycerol backbone. PA is then transferred to the inner mitochondrial membrane to continue cardiolipin synthesis. Fourth, magnesium-dependent phosphatidate cytidylyltransferase catalyzes the conversion of PA into CDP-diacylglycerol. Fifth, CDP-diacylglycerol--glycerol-3-phosphate 3-phosphatidyltransferase synthesizes phosphatidylglycerophosphate (PGP). Sixth, phosphatidylglycerophosphatase and protein-tyrosine phosphatase dephosphorylates PGP to form phosphatidylglycerol (PG). Last, cardiolipin synthase catalyzes the synthesis of cardiolipin by transferring a phosphatidyl group from a second CDP-diacylglycerol to PG. It requires a divalent metal cation cofactor.

## Proteins
Glycerol-3-phosphate dehydrogenase [NAD(+)], cytoplasmic (Gpd1, P13707); Glycerol-3-phosphate dehydrogenase [NAD(+)], cytoplasmic (Gpd1, Q5DTS5); 1-Acyl-sn-glycerol-3-phosphate acyltransferase epsilon (Agpat5, Q9D1E8); 1-acyl-sn-glycerol-3-phosphate acyltransferase epsilon (Agpat5, Q8CGN6); Phosphatidate cytidylyltransferase 2 (Cds2, Q99L43); Phosphatidate cytidylyltransferase 2 (Cds2, Q6NSU1); CDP-diacylglycerol--glycerol-3-phosphate 3-phosphatidyltransferase, mitochondrial (Pgs1, Q8BHF7); CDP-diacylglycerol--glycerol-3-phosphate 3-phosphatidyltransferase, mitochondrial (Pgs1, Q8R4R7); Phosphatidylglycerophosphatase and protein-tyrosine phosphatase 1 (Ptpmt1, Q66GT5); Phosphatidylglycerophosphatase and protein-tyrosine phosphatase 1 (Ptpmt1, Q9D622); Glycerol-3-phosphate acyltransferase; Cardiolipin synthase

## Genes in the diagram
Gpam, Crls1

## Metabolites
Coenzyme A; Cytidine monophosphate; Cytidine triphosphate; Dihydroxyacetone phosphate; Glycerol 3-phosphate; Hydrogen Ion; Isotetradecanoyl-CoA; LysoPA(8:0/0:0); NAD; NADH; Octanoyl-CoA; PA(8:0/i-14:0); PG(16:0/16:0); Phosphate; Pyrophosphate; Water

## Reactions among these elements
1. Dihydroxyacetone phosphate + NADH => Glycerol 3-phosphate + NAD; catalysed by Glycerol-3-phosphate dehydrogenase [NAD(+)], cytoplasmic (Gpd1)
2. Octanoyl-CoA + Glycerol 3-phosphate => Coenzyme A + LysoPA(8:0/0:0); catalysed by Glycerol-3-phosphate acyltransferase (Gpam)
3. LysoPA(8:0/0:0) + Isotetradecanoyl-CoA => Coenzyme A + PA(8:0/i-14:0); catalysed by 1-Acyl-sn-glycerol-3-phosphate acyltransferase epsilon

## References
PMID 3027100, PMID 3755721, PMID 3015943, PMID 1721057, PMID 16682971, PMID 16141072